AGORA2 Pseudomonas putida B6 2: Unassigned
Organism: Pseudomonas putida B6 2
5 reactions and 6 genes.
Reactions are grouped by the subsystem they have in other AGORA2 strains.

1. Propanoate:CoA ligase (AMP-forming) irreversible (r0318i)
   ATP + proton + Propionate → Propinol adenylate + Diphosphate  (cytoplasm)
   Genes: KKK_RS10270 or KKK_RS22470

2. Propinol Adenylate:Coa Ligase (AMP-Forming) Ec:6.2.1.17 Ec:6.2.1.1 (r0220)
   Propinol adenylate + Coenzyme A ⇌ AMP + proton + Propanoyl-CoA  (cytoplasm)
   Genes: KKK_RS10270 or KKK_RS22470

3. ATP:(R)-Glycerate 3-Phosphotransferase Ec:2.7.1.31 (r0339)
   ATP + D-glycerate → 3-Phospho-D-glycerate + ADP + proton  (cytoplasm)
   Genes: KKK_RS09645 or KKK_RS11870

4. Isocitrate:NADP+ Oxidoreductase (Decarboxylating) Ec:1.1.1.42 (r0422)
   Isocitrate + Nicotinamide adenine dinucleotide phosphate ⇌ oxalatosuccinate(3-) + proton + Nicotinamide adenine dinucleotide phosphate - reduced  (cytoplasm)
   Genes: KKK_RS05020 or KKK_RS05015

5. Oxalosuccinate:NADP+ Oxidoreductase (Decarboxylating) Ec:1.1.1.42 (r0082)
   oxalatosuccinate(3-) + proton → 2-Oxoglutarate + Carbon dioxide  (cytoplasm)
   Genes: KKK_RS05020 or KKK_RS05015

Genes: KKK_RS05020, KKK_RS05015, KKK_RS10270, KKK_RS22470, KKK_RS09645, KKK_RS11870